A KEGG organism pathway
Organism: Novosphingobium sp. BL-52-GroH (Prokaryotes > Bacteria > Alphaproteobacteria > Novosphingobium)
The steps and any description are KEGG's general ones. This genome's genes are matched to them by orthology.
Only part of this genome's gene assignments is listed here.

Reactions:
4-Maleylacetoacetate <=> 4-Fumarylacetoacetate (R03181, EC 5.2.1.2). Catalysed by maleylacetoacetate isomerase: maiA (ACFFDA_26530).

Name of this pathway: Styrene degradation - Novosphingobium sp. BL-52-GroH
KEGG pathway novb00643
Class: Metabolism > Xenobiotics biodegradation and metabolism
